Tyrosine metabolism in Staphylococcus aureus M0648
Subsystem of AGORA2 Staphylococcus aureus M0648, a genome-scale metabolic model of Staphylococcus aureus M0648, version 2.01. It holds 3 reactions and 4 genes.

- NAD+ + Prephenate -> 3-(4-hydroxyphenyl)pyruvate + CO2 + NADH in the cytosol. prephenate dehydrogenase (EC 1.3.1.12), encoded by 1213721.3.1965_15.peg. MetaNetX MNXR4402.
- 2-Oxoglutarate + L-tyrosine <-> 3-(4-hydroxyphenyl)pyruvate + L-glutamate in the cytosol. Tyrosine Transaminase (EC 2.6.1.1, 2.6.1.5, 2.6.1.57, 2.6.1.9), encoded by 1213721.3.1342_17.peg or 1213721.3.2580_21.peg. KEGG R00734; MetaNetX MNXR105000.
- NADP+ + Prephenate -> 3-(4-hydroxyphenyl)pyruvate + CO2 + NADPH in the cytosol. PrephenateNADP+ oxidoreductase(decarboxylating) (EC 1.3.1.13), encoded by B457_RS14095. MetaNetX MNXR4403.

Genes: 1213721.3.1965_15.peg, B457_RS14095, 1213721.3.1342_17.peg, 1213721.3.2580_21.peg